Starch and sucrose metabolism in Sinorhizobium meliloti 1021
Subsystem of Sinorhizobium_meliloti_1021_SEED_model (Unsaif/metabolic_modelling_advancements), a genome-scale metabolic model of Sinorhizobium meliloti 1021. It holds 10 reactions and 9 genes.
The model file names no subsystems; reactions are grouped by the subsystem or pathway that their identifiers have in BiGG, VMH, KEGG or MetaCyc, so a group may be only a fragment of its pathway.

1. Maltose alpha-D-glucosylmutase (rxn01134_c0), EC 5.4.99.16
   Maltose <-> TRHL  (cytosol)
   Genes: smb20099

2. CTP:D-glucose-1-phosphate cytidylyltransferase (rxn00702_c0), EC 2.7.7.33
   Glucose 1 phosphate + CTP <-> PPi + CDP glucose  (cytosol)
   Genes: smb21416 or smb21059 or smb21058

3. ATP:alpha-D-glucose-1-phosphate adenyltransferase (rxn00695_c0), EC 2.7.7.27
   ATP + Glucose 1 phosphate <-> ADPglucose + PPi  (cytosol)
   Genes: smc03923

4. alpha D Glucoside glucohydrolase maltose (rxn00022m_c0), EC 3.2.1.20
   Maltose + H2O -> 2 D Glucose  (cytosol)
   Genes: smc01532 or smc03064

5. UDP-D-glucuronate carboxy-lyase (rxn01007), EC 4.1.1.35
   H + UDPglucuronate <-> CO2 + UDP-xylose  (cytosol)
   Genes: smb20458

6. Trehalose-6-phosphate phosphohydrolase (rxn02004), EC 3.1.3.12
   H2O + Trehalose 6 phosphate -> Phosphate + H + TRHL  (cytosol)
   Genes: unknown gene

7. alpha D Glucoside glucohydrolase sucrose (rxn00022s_c0), EC 3.2.1.20
   Sucrose + H2O -> D Glucose + D Fructose  (cytosol)
   Genes: smc01532 or smc03064

8. cellobiose glucohydrolase (rxn00020c_c0), EC 3.2.1.21
   H2O + D-Cellobiose <-> 2 beta-D-Glucose  (cytosol)
   Genes: smc03160

9. gentiobiose glucohydrolase (rxn00020g_c0), EC 3.2.1.21
   H2O + Gentiobiose <-> 2 beta-D-Glucose  (cytosol)
   Genes: smc03160

10. salicin glucohydrolase (rxn00020s_c0), EC 3.2.1.21
   H2O + Salicin <-> beta-D-Glucose + SALC  (cytosol)
   Genes: smc03160

Genes: smb20099, smb21416, smb21059, smb21058, smc03923, smc01532, smc03064, smb20458, smc03160